One subsystem of Lactobacillus aquaticus DSM 21051 (Tjmoutinho/Lactobacillus), a genome-scale metabolic model of Liquorilactobacillus aquaticus DSM 21051: 4 reactions and 2 genes.
The model file names no subsystems; reactions are grouped by the subsystem or pathway that their identifiers have in BiGG, VMH, KEGG or MetaCyc, so a group may be only a fragment of its pathway.

- H2O + H+ + Cyromazine <=> NH3 + N-Cyclopropylammeline in the cytosol. rxn04779 (EC 3.5.4.-), encoded by 1423725_._3_._peg_._819.
- H2O + H+ + N-Cyclopropylammeline <=> NH3 + N-Cyclopropylammelide in the cytosol. rxn04780 (EC 3.5.4.-), encoded by 1423725_._3_._peg_._819.
- H2O + H+ + N-Cyclopropylammelide <=> Cyanuric acid + Cyclopropylamine in the cytosol. rxn04781 (EC 3.5.4.-), encoded by 1423725_._3_._peg_._819.
- H2O + Biuret <=> NH3 + Allophanate in the cytosol. biuret amidohydrolase (EC 3.5.1.84), encoded by 1423725_._3_._peg_._832.

Genes: 1423725_._3_._peg_._819, 1423725_._3_._peg_._832

Subsystem: Atrazine degradation